One subsystem of LPlantarum (Anna-cell/mimeco), a genome-scale metabolic model of an organism or community that the file does not name: 3 reactions and 2 genes.

1. hydrogen-peroxide:hydrogen-peroxide oxidoreductase, EC 1.11.1.6, 1.11.1.21
   2 H2O2 -> 2 H2O + O2  (cytosol)
   Genes: WP_015826151.1

2. methanol:hydrogen-peroxide oxidoreductase, EC 1.11.1.6, 1.11.1.21
   H2O2 + Methanol -> 2 H2O + Formaldehyde  (cytosol)
   Genes: WP_015826151.1 or WP_022638759.1

3. Hydorogen-peroxide:hydrogen-peroxide oxidoreductase, EC 1.11.1.6, 1.11.1.21
   4 O2 + 2 3-Hydroxyanthranilate -> 2 H+ + 2 H2O2 + Cinnavalininate + 2 O2-  (cytosol)
   Genes: WP_015826151.1

Genes: WP_015826151.1, WP_022638759.1

Subsystem: methanol oxidation to formaldehyde IV